One subsystem of Path2Models BMID000000140976, a genome-scale metabolic model of Mesorhizobium ciceri bv. biserrulae (strain HAMBI 2942 / LMG 23838 / WSM1271): 17 reactions and 33 genes.
The model assigns no subsystems; reactions are grouped by the KEGG pathway of their KEGG reaction, so a group may be only a fragment of its pathway. Arrows are two-way because the pipeline did not curate directions.

1. (S)-3-Hydroxybutanoyl-CoA hydro-lyase, EC 4.2.1.-, 4.2.1.116, 4.2.1.17, 4.2.1.55
   H2O + crotonoyl-CoA(4-) <-> (S)-3-hydroxybutanoyl-CoA(4-)  (intracellular)
   Genes: Mesci_6001 or Mesci_6037 or MetaCyc_GHQ5_110_MONOMER or MetaCyc_GHQ5_430_MONOMER or MetaCyc_GHQ5_1886_MONOMER or MetaCyc_GHQ5_4487_MONOMER or MetaCyc_GHQ5_4542_MONOMER or MetaCyc_GHQ5_4722_MONOMER or MetaCyc_GHQ5_5116_MONOMER or MetaCyc_GHQ5_6056_MONOMER or MetaCyc_GHQ5_6100_MONOMER

2. (S)-3-Hydroxybutanoyl-CoA:NAD+ oxidoreductase, EC 1.1.1.157, 1.1.1.211, 1.1.1.35
   H(+) + NADH(2-) + acetoacetyl-CoA(4-) <-> (S)-3-hydroxybutanoyl-CoA(4-) + NAD(+)  (intracellular)
   Genes: Mesci_1071 or Mesci_6001 or Mesci_1574 or Mesci_2021

3. 4-Trimethylammoniobutanal:NAD+ 1-oxidoreductase, EC 1.2.1.3, 1.2.1.47
   H2O + NAD(+) + 4-trimethylammoniobutanal <-> 2 H(+) + NADH(2-) + 4-(trimethylammonio)butanoate  (intracellular)
   Genes: Mesci_0274 or Mesci_1990 or Mesci_5394

4. 4-Trimethylammoniobutanoate,2-oxoglutarate:oxygen oxidoreductase (3-hydroxylating), EC 1.14.11.1
   CO(2) + succinate(2-) + carnitine <-> 2-oxoglutarate + dioxygen + 4-(trimethylammonio)butanoate  (intracellular)
   Genes: Mesci_3237

5. L-lysine,NADPH:oxygen oxidoreductase (6-hydroxylating), EC 1.14.13.59
   H2O + N(6)-hydroxy-L-lysine zwitterion + NADP(+) <-> dioxygen + NADPH + L-lysinium(1+)  (intracellular)
   Genes: Mesci_5807 or MetaCyc_GHQ5_5869_MONOMER

6. L-Lysine 2,3-aminomutase, EC 5.4.3.2
   L-lysinium(1+) <-> (3S)-3,6-diammoniohexanoate  (intracellular)
   Genes: MetaCyc_GHQ5_2878_MONOMER

7. (3S)-3,6-Diaminohexanoate 5,6-aminomutase, EC 5.4.3.3
   (3S)-3,6-diammoniohexanoate <-> (3S,5S)-3,5-diammoniohexanoate  (intracellular)

8. L-erythro-3,5-diaminohexanoate:NAD+ oxidoreductase (deaminating), EC 1.4.1.11, 1.4.1.-
   H(+) + NADH(2-) + NH4(+) + (5S)-5-amino-3-oxohexanoic acid zwitterion <-> (3S,5S)-3,5-diammoniohexanoate + H2O + NAD(+)  (intracellular)

9. Butanoyl-CoA:(acceptor) 2,3-oxidoreductase, EC 1.3.1.44, 1.3.8.1, 1.3.99.2
   H(+) + NADH(2-) + crotonoyl-CoA(4-) <-> butanoyl-CoA + NAD(+)  (intracellular)
   Genes: Mesci_0109 or Mesci_6003

10. N6-(L-1,3-Dicarboxypropyl)-L-lysine:NAD+ oxidoreductase, EC 1.5.1.9
   H2O + L-saccharopine + NAD(+) <-> H(+) + NADH(2-) + allysine zwitterion + L-glutamate  (intracellular)
   Genes: MetaCyc_GHQ5_891_MONOMER or MetaCyc_GHQ5_1661_MONOMER or MetaCyc_GHQ5_2775_MONOMER

11. Acetyl-CoA:acetyl-CoA C-acetyltransferase, EC 2.3.1.16, 2.3.1.9
   CoA + acetoacetyl-CoA(4-) <-> 2 acetyl-CoA(4-)  (intracellular)
   Genes: Mesci_1329 or Mesci_4919 or Mesci_6002

12. Acetyl-CoA:N6-hydroxy-L-lysine 6-acetyltransferase, EC 2.3.1.102
   CoA + N(6)-acetyl-N(6)-hydroxy-L-lysine zwitterion <-> acetyl-CoA(4-) + N(6)-hydroxy-L-lysine zwitterion  (intracellular)

13. D-Lysine:2-oxocarboxylate aminotransferase, EC 2.6.1.21
   a 2-oxocarboxylate + D-lysinium(1+) <-> a D-amino acid + 6-amino-2-oxohexanoic acid zwitterion  (intracellular)
   Genes: Mesci_3711

14. 2-Oxoadipate:lipoamde 2-oxidoreductase(decarboxylating and acceptor-succinylating), EC 1.2.4.2
   2 H(+) + 2-oxoadipate(2-) + Enzyme N6-(lipoyl)lysine <-> CO(2) + [Dihydrolipoyllysine-residue succinyltransferase] S-glutaryldihydrolipoyllysine  (intracellular)
   Genes: Mesci_0991

15. Glutaryl-CoA:dihydrolipoamide S-succinyltransferase, EC 2.3.1.61
   dihydrolipoylprotein + glutaryl-CoA(5-) <-> CoA + [Dihydrolipoyllysine-residue succinyltransferase] S-glutaryldihydrolipoyllysine  (intracellular)
   Genes: Mesci_0992

16. Glutaryl-CoA:(acceptor) 2,3-oxidoreductase (decarboxylating), EC 1.3.8.6, 1.3.99.7
   CO(2) + crotonoyl-CoA(4-) + a reduced electron-transfer flavoprotein <-> Electron-transferring flavoprotein + glutaryl-CoA(5-)  (intracellular)
   Genes: Mesci_1983

17. L-3-Aminobutyryl-CoA ammonia-lyase, EC 4.3.1.14
   NH4(+) + crotonoyl-CoA(4-) <-> L-3-aminobutanoyl-CoA(3-)  (intracellular)

Genes: Mesci_1071, Mesci_6001, Mesci_1574, Mesci_2021, Mesci_6037, MetaCyc_GHQ5_110_MONOMER, MetaCyc_GHQ5_430_MONOMER, MetaCyc_GHQ5_1886_MONOMER, MetaCyc_GHQ5_4487_MONOMER, MetaCyc_GHQ5_4542_MONOMER, MetaCyc_GHQ5_4722_MONOMER, MetaCyc_GHQ5_5116_MONOMER, MetaCyc_GHQ5_6056_MONOMER, MetaCyc_GHQ5_6100_MONOMER, Mesci_1329, Mesci_4919, Mesci_6002, Mesci_3711, Mesci_3237, Mesci_0991, Mesci_1983, Mesci_5807, MetaCyc_GHQ5_5869_MONOMER, Mesci_0274, Mesci_1990, Mesci_5394, Mesci_0992, Mesci_0109, Mesci_6003, MetaCyc_GHQ5_891_MONOMER, MetaCyc_GHQ5_1661_MONOMER, MetaCyc_GHQ5_2775_MONOMER, MetaCyc_GHQ5_2878_MONOMER

Subsystem: Lysine degradation